One subsystem of AGORA 1.03 Geobacillus stearothermophilus ATCC 7953, a genome-scale metabolic model of Geobacillus stearothermophilus ATCC 7953: 11 reactions and 17 genes.

1. 2-Hydroxybutyrate:NAD+ Oxidoreductase, EC 1.1.1.27
   2-Hydroxybutyrate + NAD+ ⇌ 2-Oxobutanoate + H+ + NADH  (cytosol)
   Genes: g.241233.CDS.2646

2. 2-Oxobutanoate formate lyase, EC 2.3.1, 2.3.1.54
   2-Oxobutanoate + CoA → Formate + Propanoyl-CoA  (cytosol)
   Genes: g.241233.CDS.2314

3. Phosphate acetyltransferase, EC 2.3.1.222, 2.3.1.8
   phosphate + Propanoyl-CoA → CoA + Propanoyl phosphate  (cytosol)
   Genes: g.241233.CDS.1607

4. Propionate kinase, EC 2.7.2.15
   ADP + Propanoyl phosphate ⇌ ATP + propionate  (cytosol)
   Genes: g.241233.CDS.444

5. S 2 Methyl 3 oxopropanoyl CoA pyruvate carboxyltransferase
   (S)-methylmalonyl-CoA(5-) + pyruvate ⇌ Oxaloacetate + Propanoyl-CoA  (cytosol)
   Genes: g.241233.CDS.1823

6. Malonyl CoA pyruvate carboxytransferase
   Malonyl-CoA + pyruvate ⇌ Acetyl-CoA + Oxaloacetate  (cytosol)
   Genes: g.241233.CDS.1823

7. Acetoacetyl Coenzyme A:Acetate Coa-Transferase, EC 6.2.1.16
   acetoacetate + ATP + CoA → Acetoacetyl-CoA + AMP + Diphosphate  (cytosol)
   Genes: (g.241233.CDS.93 or g.241233.CDS.2370) or (unknown gene and (g.241233.CDS.30 or g.241233.CDS.869 or g.241233.CDS.93 or g.241233.CDS.485 or g.241233.CDS.2886 or g.241233.CDS.124))

8. 2-Methylisocitrate Dehydratase, EC 4.2.1.99
   (Z)-but-2-ene-1,2,3-tricarboxylate + H2O ⇌ (2S,3R)-3-hydroxybutane-1,2,3-tricarboxylate  (cytosol)
   Genes: g.241233.CDS.1674

9. Methylmalonyl-CoA mutase
   Succinyl-CoA ⇌ (R)-methylmalonyl-CoA(5-)  (cytosol)
   Genes: g.241233.CDS.3115 or g.241233.CDS.2213

10. methylmalonyl-CoA epimerase, EC 5.1.99.1
   (R)-methylmalonyl-CoA(5-) ⇌ (S)-methylmalonyl-CoA(5-)  (cytosol)
   Genes: g.241233.CDS.2512

11. 3-Oxopropanoate:NADP+ oxidoreductase (decarboxylating, CoA-acetylating)
   CoA + 3-oxopropanoate + NADP+ ⇌ H+ + Malonyl-CoA + NADPH  (cytosol)
   Genes: g.241233.CDS.2079

Subsystem: Propanoate metabolism